Peptide metabolism in Ruminococcus bicirculans ERR1022485
Subsystem of AGORA2 Ruminococcus bicirculans ERR1022485, a genome-scale metabolic model of Ruminococcus bicirculans ERR1022485, version 2.01. It holds 18 reactions and 2 genes.

- L-alanyl-L-aspartate + H2O <-> L-alanine + L-aspartate in the cytosol. Hydrolysis of L-alanyl-L-aspartate (EC 3.4.11.23), encoded by ERR1022485.contigs.RAST.CDS.1954 or ERR1022485.contigs.RAST.CDS.2168. MetaNetX MNXR63966.
- L-alanyl-L-glutamine + H2O <-> L-alanine + L-glutamine in the cytosol. Hydrolysis of L-alanyl-L-glutamine (EC 3.4.11.23), encoded by ERR1022485.contigs.RAST.CDS.1954 or ERR1022485.contigs.RAST.CDS.2168. MetaNetX MNXR63967.
- L-alanyl-L-glutamate + H2O <-> L-alanine + L-glutamate in the cytosol. Hydrolysis of L-alanyl-L-glutamate (EC 3.4.11.23), encoded by ERR1022485.contigs.RAST.CDS.1954 or ERR1022485.contigs.RAST.CDS.2168. MetaNetX MNXR46338.
- L-alanylglycine + H2O <-> L-alanine + Glycine in the cytosol. Hydrolysis of L-alanylglycine (EC 3.4.11.23), encoded by ERR1022485.contigs.RAST.CDS.1954 or ERR1022485.contigs.RAST.CDS.2168. MetaNetX MNXR63968.
- L-alanyl-L-histidine + H2O <-> L-alanine + L-histidine in the cytosol. Hydrolysis of L-alanyl-L-histidine (EC 3.4.11.23), encoded by ERR1022485.contigs.RAST.CDS.1954 or ERR1022485.contigs.RAST.CDS.2168. MetaNetX MNXR63969.
- L-alanyl-L-leucine + H2O <-> L-alanine + L-leucine in the cytosol. Hydrolysis of L-alanyl-L-leucine (EC 3.4.11.23), encoded by ERR1022485.contigs.RAST.CDS.1954 or ERR1022485.contigs.RAST.CDS.2168. MetaNetX MNXR14387.
- L-alanyl-L-threonine + H2O <-> L-alanine + L-threonine in the cytosol. Hydrolysis of L-alanyl-L-threonine (EC 3.4.11.23), encoded by ERR1022485.contigs.RAST.CDS.1954 or ERR1022485.contigs.RAST.CDS.2168. MetaNetX MNXR80879.
- H2O + L-methionyl-L-alanine <-> L-alanine + L-methionine in the cytosol. Hydrolysis of L-methionyl-L-alanine (EC 3.4.11.23), encoded by ERR1022485.contigs.RAST.CDS.1954 or ERR1022485.contigs.RAST.CDS.2168. MetaNetX MNXR80876.
- Glycyl-L-methionine + H2O <-> Glycine + L-methionine in the cytosol. Hydrolysis of Glycyl-L-methionine (EC 3.4.11.23), encoded by ERR1022485.contigs.RAST.CDS.1954 or ERR1022485.contigs.RAST.CDS.2168. MetaNetX MNXR63965.
- Glycyl-L-asparagine + H2O <-> L-asparagine + Glycine in the cytosol. Hydrolysis of Glycyl-L-asparagine (EC 3.4.11.23), encoded by ERR1022485.contigs.RAST.CDS.1954 or ERR1022485.contigs.RAST.CDS.2168. MetaNetX MNXR63971.
- Glycyl-L-aspartate + H2O <-> L-aspartate + Glycine in the cytosol. Hydrolysis of Glycyl-L-aspartate (EC 3.4.11.23), encoded by ERR1022485.contigs.RAST.CDS.1954 or ERR1022485.contigs.RAST.CDS.2168. MetaNetX MNXR63975.
- Glycyl-L-glutamine + H2O <-> L-glutamine + Glycine in the cytosol. Hydrolysis of Glycyl-L-glutamine (EC 3.4.11.23), encoded by ERR1022485.contigs.RAST.CDS.1954 or ERR1022485.contigs.RAST.CDS.2168. MetaNetX MNXR63972.
- Glycyl-L-glutamate + H2O <-> L-glutamate + Glycine in the cytosol. Hydrolysis of Glycyl-L-glutamate (EC 3.4.11.23), encoded by ERR1022485.contigs.RAST.CDS.1954 or ERR1022485.contigs.RAST.CDS.2168. MetaNetX MNXR63973.
- Glycylleucine + H2O <-> Glycine + L-leucine in the cytosol. Hydrolysis of Glycylleucine (EC 3.4.11.2), encoded by ERR1022485.contigs.RAST.CDS.1954 or ERR1022485.contigs.RAST.CDS.2168. MetaNetX MNXR100349.
- Glycylphenylalanine + H2O <-> Glycine + L-phenylalanine in the cytosol. Hydrolysis of Glycylphenylalanine (EC 3.4.11.2), encoded by ERR1022485.contigs.RAST.CDS.1954 or ERR1022485.contigs.RAST.CDS.2168. MetaNetX MNXR100357.
- Glycylproline + H2O <-> Glycine + L-proline in the cytosol. Hydrolysis of Prolylglycine (EC 3.4.13.18), encoded by ERR1022485.contigs.RAST.CDS.1954 or ERR1022485.contigs.RAST.CDS.2168. MetaNetX MNXR100360.
- Glycyl-L-tyrosine + H2O <-> Glycine + L-tyrosine in the cytosol. Hydrolysis of Glycyl-L-tyrosine (EC 3.4.11.23), encoded by ERR1022485.contigs.RAST.CDS.1954 or ERR1022485.contigs.RAST.CDS.2168. MetaNetX MNXR29607.
- Gly-Cys + H2O -> L-cysteine + Glycine in the cytosol. Gly-Cys aminopeptidase, encoded by ERR1022485.contigs.RAST.CDS.1954 or ERR1022485.contigs.RAST.CDS.2168. MetaNetX MNXR29604.